chlorophyll cycle in an organism or community that the file does not name
Subsystem of Model Exported from COBRA Toolbox (duartetorreserick/Genome-scale_metabolic_reconstruction), a genome-scale metabolic model of an organism or community that the file does not name. It holds 6 reactions and 5 genes.
The model file names no subsystems; reactions are grouped by the subsystem or pathway that their identifiers have in BiGG, VMH, KEGG or MetaCyc, so a group may be only a fragment of its pathway.

reaction | equation | compartment | EC | gene rule | PMID
7-hydroxymethyl chlorophyll a reductase | 2 H+ + 2 a reduced ferredoxin [iron-sulfur] cluster + 71-hydroxychlorophyll a -> H2O + 2 an oxidized ferredoxin [iron-sulfur] cluster + chlorophyll a | cytosol | 1.17.7.2 | G_PHVUL.007G238800 | -
chlorophyllide-a:phytyl-diphosphate phytyltransferase | diphosphate + chlorophyll a -> H+ + phytyl diphosphate + chlorophyllide a | cytosol | 2.5.1.62 | G_PHVUL.008G096500 | -
rxn11737 | H+ + NADPH + oxygen + chlorophyllide a -> H2O + NADP+ + 71-hydroxychlorophyllide a | cytosol | - | G_PHVUL.L001769 or G_PHVUL.008G161000 or G_PHVUL.008G167850 | -
rxn11738 | H+ + NADPH + oxygen + 71-hydroxychlorophyllide a -> H2O + NADP+ + 71-dihydroxychlorophyllide a | cytosol | - | G_PHVUL.L001769 or G_PHVUL.008G161000 or G_PHVUL.008G167850 | -
RXN-18400 | 71-dihydroxychlorophyllide a -> H2O + chlorophyllide b | cytosol | - | - | -
RXN-7674 | 2 H+ + chlorophyllide b + phytyl diphosphate -> diphosphate + chlorophyll b | cytosol | 2.5.1.62 | - | -